Organism: Bos taurus
Category: Metabolite Pathway / Metabolic
Propagated by homology from SMP0020893

Summary
A triglyceride (TG, triacylglycerol, TAG, or triacylglyceride) is an ester derived from glycerol and three fatty acids. Triglycerides are the main constituents of body fat in humans and other animals, as well as vegetable fat. They are also present in the blood to enable the bidirectional transference of adipose fat and blood glucose from the liver, and are a major component of human skin oils. (Wikipedia) De novo biosynthesis of triglycerides is also known as the phosphatidic acid pathway, and it is mainly associated with the liver and adipose tissue. All membrane-localized enzymes are coloured dark green in the image. First, dihydroxyacetone phosphate (or glycerone phosphate) from glycolysis is used by the cytosolic enzyme glycerol-3-phosphate dehydrogenase [NAD(+)] to synthesize sn-glycerol 3-phosphate. Second, the mitochondrial outer membrane enzyme glycerol-3-phosphate acyltransferase esterifies an acyl-group to the sn-1 position of sn-glycerol 3-phosphate to form 1-acyl-sn-glycerol 3-phosphate (lysophosphatidic acid or LPA). The next three steps are localized to the endoplasmic reticulum membrane. The enzyme 1-acyl-sn-glycerol-3-phosphate acyltransferase converts LPA into phosphatidic acid (1,2-diacyl-sn-glycerol 3-phosphate) by esterifying an acyl-group to the sn-2 position of the glycerol backbone. Next, magnesium-dependent phosphatidate phosphatase catalyzes the conversion of phosphatidic acid into diacylglycerol. Last, the enzyme diacylglycerol O-acyltransferase synthesizes triacylglycerol from diacylglycerol and a fatty acyl-CoA.

Proteins
Glycerol-3-phosphate dehydrogenase [NAD(+)], cytoplasmic (GPD1, Q5EA88)

Metabolites
Coenzyme A; DG(14:1(9Z)/20:3(5Z,8Z,11Z)/0:0); Dihydroxyacetone phosphate; Glycerol 3-phosphate; Hydrogen Ion; LysoPA(14:1(9Z)/0:0); Meadoyl-CoA; Myristoleoyl-CoA; NAD; NADH; PA(14:1(9Z)/20:3(5Z,8Z,11Z)); Phosphate; TG(14:1(9Z)/20:3(5Z,8Z,11Z)/18:3(9Z,12Z,15Z)); Water; α-Linolenoyl-CoA

Reactions among these elements
1. Dihydroxyacetone phosphate + NADH => Glycerol 3-phosphate + NAD; catalysed by Glycerol-3-phosphate dehydrogenase [NAD(+)], cytoplasmic (GPD1)
2. Myristoleoyl-CoA + Glycerol 3-phosphate => Coenzyme A + LysoPA(14:1(9Z)/0:0); catalysed by Glycerol-3-phosphate acyltransferase (GNPAT)
3. LysoPA(14:1(9Z)/0:0) + Meadoyl-CoA => Coenzyme A + PA(14:1(9Z)/20:3(5Z,8Z,11Z)); catalysed by 1-Acyl-sn-glycerol-3-phosphate acyltransferase (AGPAT1)
4. PA(14:1(9Z)/20:3(5Z,8Z,11Z)) + Water => DG(14:1(9Z)/20:3(5Z,8Z,11Z)/0:0) + Phosphate; catalysed by Phosphatidate phosphatase
5. DG(14:1(9Z)/20:3(5Z,8Z,11Z)/0:0) + α-Linolenoyl-CoA => TG(14:1(9Z)/20:3(5Z,8Z,11Z)/18:3(9Z,12Z,15Z)) + Coenzyme A; catalysed by Diacylglycerol O-acyltransferase

References
PMID 16305752, PMID 16276094, PMID 11860120, PMID 19393038, PMID 11827942, PMID 12077321

Pathway: De Novo Triacylglycerol Biosynthesis TG(14:1(9Z)/20:3(5Z,8Z,11Z)/18:3(9Z,12Z,15Z)) (SMP0154249, PW155918)